Lactobacillus_plantarum_WCFS1_SEED_model (Waschina/gapseqEval): Valine, leucine and isoleucine degradation
Organism: Lactiplantibacillus plantarum WCFS1
3 reactions and 1 gene.
The model file names no subsystems; reactions are grouped by the subsystem or pathway that their identifiers have in BiGG, VMH, KEGG or MetaCyc, so a group may be only a fragment of its pathway.

1. L-Isoleucine:2-oxoglutarate aminotransferase, EC 2.6.1.42
   2-Oxoglutarate + L-Isoleucine <-> L-Glutamate + 3MOP  (cytosol_0)
   Genes: fig|220668.9.peg.2016

2. L-Valine:2-oxoglutarate aminotransferase, EC 2.6.1.42, 2.6.1.6
   2-Oxoglutarate + L-Valine <-> L-Glutamate + 3-Methyl-2-oxobutanoate  (cytosol_0)
   Genes: fig|220668.9.peg.2016

3. L-Leucine:2-oxoglutarate aminotransferase, EC 2.6.1.42, 2.6.1.6, 2.6.1.67
   2-Oxoglutarate + L-Leucine <-> L-Glutamate + 4MOP  (cytosol_0)
   Genes: fig|220668.9.peg.2016